Metabolism of xenobiotics by cytochrome P450 in Ehrlichia chaffeensis str. Liberty
Subsystem of 1249653.3 (emmamglass/Bacterial_Pathogens_GENRE_Database), a genome-scale metabolic model of Ehrlichia chaffeensis str. Liberty. It holds 20 reactions and 2 genes.
The model file names no subsystems; reactions are grouped by the subsystem or pathway that their identifiers have in BiGG, VMH, KEGG or MetaCyc, so a group may be only a fragment of its pathway.
Identifiers like ech:ECH_0847 are KEGG genes, often of other species, which seem to stand in for this genome's matching genes.

- GSH + 2,3-Epoxyaflatoxin B1 <-> Aflatoxin B1exo-8,9-epoxide-GSH in the cytosol. glutathione-S-transferase (EC 2.5.1.18), encoded by ech:ECH_0847.
- 2,2-Dichlorooxirane + GSH <-> 2-(S-Glutathionyl)acetyl chloride + Cl- + H+ in the cytosol. 1,1-Dichloroethylene-Epoxide:Glutathione S-(Chloroepoxyethyl)Transferase [2-(S-Glutathionyl)Acetyl-Chloride-Forming] (EC 2.5.1.18), encoded by ech:ECH_0847.
- TCE + GSH <-> DCVG + H+ + Cl- in the cytosol. Trichloroethene:Glutathione S-(1,2-Dichlorovinyl)Transferase (EC 2.5.1.18), encoded by ech:ECH_0847.
- GSH + 2-(S-Glutathionyl)acetyl chloride <-> 2-(S-Glutathionyl)acetyl glutathione + H+ + Cl- in the cytosol. 2-(S-Glutathionyl)Acetyl-Chloride:Glutathione 2-(S-Glutathionyl)Acetyltransferase (EC 2.5.1.18), encoded by ech:ECH_0847.
- Chloroacetyl chloride + GSH <-> S-(2-Chloroacetyl)glutathione + H+ + Cl- in the cytosol. Chloroacetyl-Chloride:Glutathione S-Chloroacetyltransferase (EC 2.5.1.18), encoded by ech:ECH_0847.
- 1-Nitronaphthalene-5,6-oxide + GSH <-> 1-Nitro-5-hydroxy-6-glutathionyl-5,6-dihydronaphthalene in the cytosol. 1-Nitro-5-Hydroxy-6-Glutathionyl-5,6-Dihydronaphthalene Glutathione-Lyase (Epoxide-Forming) (EC 2.5.1.18), encoded by ech:ECH_0847.
- 1-Nitronaphthalene-7,8-oxide + GSH <-> 1-Nitro-7-hydroxy-8-glutathionyl-7,8-dihydronaphthalene in the cytosol. 1-Nitro-7-Hydroxy-8-Glutathionyl-7,8-Dihydronaphthalene Glutathione-Lyase (Epoxide-Forming) (EC 2.5.1.18), encoded by ech:ECH_0847.
- Bromobenzene-2,3-oxide + GSH <-> 2,3-Dihydro-2-S-glutathionyl-3-hydroxy bromobenzene in the cytosol. 2,3-Dihydro-2-S-Glutathionyl-3-Hydroxy Bromobenzene Glutathione-Lyase (Epoxide-Forming) (EC 2.5.1.18), encoded by ech:ECH_0847.
- Benzo[a]pyrene-cis-7,8-dihydrodiol + GSH <-> 7,8-Dihydro-7-hydroxy-8-S-glutathionyl-benzo[a]pyrene + H2O in the cytosol. 7,8-dihydro-7-hydroxy-8-S-glutathionyl-benzo[a]pyrene hydrolase (EC 2.5.1.18), encoded by ech:ECH_0847.
- (1S,2R)-Naphthalene epoxide + GSH <-> (1S)-Hydroxy-(2S)-glutathionyl-1,2-dihydronaphthalene in the cytosol. (1S)-Hydroxy-(2S)-Glutathionyl-1,2-Dihydronaphthalene Glutathione-Lyase (Epoxide-Forming) (EC 2.5.1.18), encoded by ech:ECH_0847.
- 2,2-Dichloroacetaldehyde + GSH <-> S-(2,2-Dichloro-1-hydroxy)ethyl glutathione in the cytosol. S-(2,2-Dichloro-1-Hydroxy)Ethyl-Glutathione 2,2-Dichloroacetaldehyde-Lyase (Glutathione-Forming) (EC 2.5.1.18), encoded by ech:ECH_0847.
- Benzo[a]pyrene-4,5-oxide + GSH <-> 4,5-Dihydro-4-hydroxy-5-S-glutathionyl-benzo[a]pyrene in the cytosol. 4,5-Dihydro-4-Hydroxy-5-S-Glutathionyl-Benzo[A]Pyrene Glutathione-Lyase (Epoxide-Forming) (EC 2.5.1.18), encoded by ech:ECH_0847.
- 2-Bromoacetaldehyde + GSH <-> HBr + S-(Formylmethyl)glutathione + H+ in the cytosol. 2-Bromoacetaldehyde:Glutathione S-(Formylmethyl)Transferase (EC 2.5.1.18), encoded by ech:ECH_0847.
- 1,2-Dibromoethane + GSH <-> Glutathione episulfonium ion + H+ + 2 HBr in the cytosol. 1,2-Dibromoethane:Glutathione Ethylenetransferase (EC 2.5.1.18), encoded by ech:ECH_0847.
- GSH + (1S,2R)-Naphthalene epoxide <-> (1R)-Glutathionyl-(2R)-hydroxy-1,2-dihydronaphthalene in the cytosol. (1R)-Glutathionyl-(2R)-Hydroxy-1,2-Dihydronaphthalene Glutathione-Lyase (Epoxide-Forming) (EC 2.5.1.18), encoded by ech:ECH_0847.
- Bromobenzene-3,4-oxide + GSH <-> 3,4-Dihydro-3-hydroxy-4-S-glutathionyl bromobenzene in the cytosol. 3,4-Dihydro-3-Hydroxy-4-S-Glutathionyl Bromobenzene Glutathione-Lyase (Epoxide-Forming) (EC 2.5.1.18), encoded by ech:ECH_0847.
- GSH + 1-Nitronaphthalene-5,6-oxide <-> 1-Nitro-5-glutathionyl-6-hydroxy-5,6-dihydronaphthalene in the cytosol. 1-Nitro-5-Glutathionyl-6-Hydroxy-5,6-Dihydronaphthalene Glutathione-Lyase (Epoxide-Forming) (EC 2.5.1.18), encoded by ech:ECH_0847.
- (1R,2S)-Naphthalene epoxide + GSH <-> (1R)-Hydroxy-(2R)-glutathionyl-1,2-dihydronaphthalene in the cytosol. (1R)-Hydroxy-(2R)-Glutathionyl-1,2-Dihydronaphthalene Glutathione-Lyase (Epoxide-Forming) (EC 2.5.1.18), encoded by ech:ECH_0847.
- GSH + 1-Nitronaphthalene-7,8-oxide <-> 1-Nitro-7-glutathionyl-8-hydroxy-7,8-dihydronaphthalene in the cytosol. 1-Nitro-7-Glutathionyl-8-Hydroxy-7,8-Dihydronaphthalene Glutathione-Lyase (Epoxide-Forming) (EC 2.5.1.18), encoded by ech:ECH_0847.
- Chloral hydrate + NADH + H+ <-> Trichloroethanol + H2O + NAD in the cytosol. Trichloroethanol:NAD+ oxidoreductase (EC 1.1.1.1), encoded by myt:MYE_00095.

Genes: ech:ECH_0847, myt:MYE_00095